GCA_003697165.2 (dienerlab/2026_strain_course): gondoate biosynthesis (anaerobic)
Organism: an organism or community that the file does not name
75 reactions and 11 genes.

1. Dodecanoyl-[acyl-carrier protein]:malonyl-CoA C-acyltransferase(decarboxylating, oxoacyl- and enoyl-reducing) (rxn05324_c0), EC 2.3.1.85, 2.3.1.86
   H+ + NADH + (2E)-Dodecenoyl-[acp] → NAD + Dodecanoyl-ACP  (cytosol)
   Genes: CP033092_2_2089 or CP033092_2_2184 or CP033092_2_2491 or CP033092_2_3733 or CP033092_2_735

2. dodecanoyl-[acyl-carrier-protein]:malonyl-[acyl-carrier-protein] C-acyltransferase (decarboxylating) (rxn05345_c0), EC 2.3.1.179, 2.3.1.41
   H+ + Dodecanoyl-ACP + Malonyl-acyl-carrierprotein- → CO2 + 3-oxotetradecanoyl-acp + ACP  (cytosol)
   Genes: CP033092_2_1518 or CP033092_2_2089 or CP033092_2_2184 or CP033092_2_2788 or CP033092_2_2792 or CP033092_2_3733 or CP033092_2_735

3. (3R)-3-Hydroxytetradecanoyl-[acyl-carrier-protein]:NADP+ oxidoreductase (rxn05342_c0), EC 2.3.1.85, 2.3.1.86
   NADP + HMA ⇌ H+ + NADPH + 3-oxotetradecanoyl-acp  (cytosol)
   Genes: CP033092_2_2089 or CP033092_2_2184 or CP033092_2_2790 or CP033092_2_3733 or CP033092_2_735

4. (3R)-3-Hydroxybutanoyl-[acyl-carrier-protein] hydro-lyase (rxn05329_c0), EC 4.2.1.59
   (R)-3-Hydroxybutanoyl-[acyl-carrier protein] → H2O + But-2-enoyl-[acyl-carrier protein]  (cytosol)
   Genes: CP033092_2_2912 or CP033092_2_3589

5. Butyryl-[acyl-carrier protein]:malonyl-CoA C-acyltransferase(decarboxylating, oxoacyl- and enoyl-reducing) (rxn05322_c0), EC 2.3.1.85, 2.3.1.86
   H+ + NADH + But-2-enoyl-[acyl-carrier protein] → NAD + Butyryl-ACP  (cytosol)
   Genes: CP033092_2_2089 or CP033092_2_2184 or CP033092_2_2491 or CP033092_2_3733 or CP033092_2_735

6. butyryl-[acyl-carrier protein]:malonyl-[acyl-carrier-protein] C-acyltransferase (decarboxylating) (rxn05346_c0), EC 2.3.1.179, 2.3.1.41
   H+ + Butyryl-ACP + Malonyl-acyl-carrierprotein- → CO2 + 3-Oxohexanoyl-[acp] + ACP  (cytosol)
   Genes: CP033092_2_1518 or CP033092_2_2089 or CP033092_2_2184 or CP033092_2_2788 or CP033092_2_2792 or CP033092_2_3733 or CP033092_2_735

7. (3R)-3-Hydroxyhexanoyl-[acyl-carrier-protein]:NADP+ oxidoreductase (rxn05337_c0), EC 2.3.1.85, 2.3.1.86
   NADP + D-3-Hydroxyhexanoyl-[acp] ⇌ H+ + NADPH + 3-Oxohexanoyl-[acp]  (cytosol)
   Genes: CP033092_2_2089 or CP033092_2_2184 or CP033092_2_2790 or CP033092_2_3733 or CP033092_2_735

8. 3-hydroxyacyl-[acyl-carrier-protein] dehydratase (n-C4:0) (rxn07981_c0), EC 4.2.1.59
   (R)-3-Hydroxyacyl-[acyl-carrier protein] ⇌ H2O + But-2-enoyl-[acyl-carrier protein]  (cytosol)
   Genes: CP033092_2_2912 or CP033092_2_3589

9. (3R)-3-Hydroxybutanoyl-[acyl-carrier-protein] hydro-lyase (rxn05330_c0), EC 2.3.1.85, 2.3.1.86
   D-3-Hydroxyhexanoyl-[acp] ⇌ H2O + (2E)-Hexenoyl-[acp]  (cytosol)
   Genes: CP033092_2_2089 or CP033092_2_2184 or CP033092_2_2912 or CP033092_2_3589 or CP033092_2_3733 or CP033092_2_735

10. Hexanoyl-[acyl-carrier protein]:malonyl-CoA C-acyltransferase(decarboxylating, oxoacyl- and enoyl-reducing) (rxn05326_c0), EC 2.3.1.85, 2.3.1.86
   H+ + NADH + (2E)-Hexenoyl-[acp] → NAD + Hexanoyl-ACP  (cytosol)
   Genes: CP033092_2_2089 or CP033092_2_2184 or CP033092_2_2491 or CP033092_2_3733 or CP033092_2_735

11. hexanoyl-[acyl-carrier protein]:malonyl-[acyl-carrier-protein] C-acyltransferase (decarboxylating) (rxn05350_c0), EC 2.3.1.179, 2.3.1.41
   H+ + Hexanoyl-ACP + Malonyl-acyl-carrierprotein- → CO2 + 3-oxooctanoyl-acp + ACP  (cytosol)
   Genes: CP033092_2_1518 or CP033092_2_2089 or CP033092_2_2184 or CP033092_2_2788 or CP033092_2_2792 or CP033092_2_3733 or CP033092_2_735

12. (3R)-3-Hydroxyoctanoyl-[acyl-carrier-protein]:NADP+ oxidoreductase (rxn05341_c0), EC 2.3.1.85, 2.3.1.86
   NADP + (R)-3-Hydroxyoctanoyl-[acyl-carrier protein] ⇌ H+ + NADPH + 3-oxooctanoyl-acp  (cytosol)
   Genes: CP033092_2_2089 or CP033092_2_2184 or CP033092_2_2790 or CP033092_2_3733 or CP033092_2_735

13. (3R)-3-Hydroxypalmitoyl-[acyl-carrier-protein] hydro-lyase (rxn05332_c0), EC 2.3.1.85, 2.3.1.86
   R-3-hydroxypalmitoyl-acyl-carrierprotein- ⇌ H2O + (2E)-Hexadecenoyl-[acp]  (cytosol)
   Genes: CP033092_2_2089 or CP033092_2_2184 or CP033092_2_2912 or CP033092_2_3589 or CP033092_2_3733 or CP033092_2_735

14. Hexadecanoyl-[acyl-carrier protein]:malonyl-CoA C-acyltransferase(decarboxylating, oxoacyl- and enoyl-reducing) (rxn05328_c0), EC 2.3.1.85, 2.3.1.86
   H+ + NADH + (2E)-Hexadecenoyl-[acp] → NAD + hexadecanoyl-acp  (cytosol)
   Genes: CP033092_2_2089 or CP033092_2_2184 or CP033092_2_2491 or CP033092_2_3733 or CP033092_2_735

15. trans hexadecenoyl-[acp] reductase (rxn08392_c0), EC 1.3.1.9
   H+ + NADH + (2E)-Hexadecenoyl-[acp] → NAD + Palmitoyl-ACP  (cytosol)
   Genes: CP033092_2_2491

16. 3-oxoacyl-[acyl-carrier-protein] synthase (n-C18:0) (rxn08001_c0), EC 2.3.1.179, 2.3.1.41
   H+ + Malonyl-acyl-carrierprotein- + Palmitoyl-ACP → CO2 + ACP + 3-Oxooctadecanoyl-[acyl-carrier protein]  (cytosol)
   Genes: CP033092_2_1518 or CP033092_2_2788

17. 3-oxoacyl-[acyl-carrier-protein] reductase (n-C18:0) (rxn07992_c0), EC 1.1.1.100
   H+ + NADPH + 3-Oxooctadecanoyl-[acyl-carrier protein] ⇌ NADP + R-3-Hydroxyoctadecanoyl-acyl-carrierprotein-  (cytosol)
   Genes: CP033092_2_2790

18. 3-hydroxyacyl-[acyl-carrier-protein] dehydratase (n-C18:0) (rxn07979_c0), EC 4.2.1.59
   R-3-Hydroxyoctadecanoyl-acyl-carrierprotein- → H2O + trans-octadec-2-enoyl-[acyl-carrier protein]  (cytosol)
   Genes: CP033092_2_2912 or CP033092_2_3589

19. (3R)-3-Hydroxybutanoyl-[acyl-carrier-protein] hydro-lyase (rxn05334_c0), EC 2.3.1.85, 2.3.1.86
   (R)-3-Hydroxyoctanoyl-[acyl-carrier protein] → H2O + (2E)-Octenoyl-[acp]  (cytosol)
   Genes: CP033092_2_2089 or CP033092_2_2184 or CP033092_2_2912 or CP033092_2_3589 or CP033092_2_3733 or CP033092_2_735

20. Octanoyl-[acyl-carrier protein]:malonyl-CoA C-acyltransferase(decarboxylating, oxoacyl- and enoyl-reducing) (rxn05325_c0), EC 2.3.1.85, 2.3.1.86
   H+ + NADH + (2E)-Octenoyl-[acp] → NAD + Octanoyl-ACP  (cytosol)
   Genes: CP033092_2_2089 or CP033092_2_2184 or CP033092_2_2491 or CP033092_2_3733 or CP033092_2_735

21. Octanoyl-[acyl-carrier protein]:malonyl-[acyl-carrier-protein] C-acyltransferase (decarboxylating) (rxn05343_c0), EC 2.3.1.179, 2.3.1.41
   H+ + Octanoyl-ACP + Malonyl-acyl-carrierprotein- → CO2 + 3-oxodecanoyl-acp + ACP  (cytosol)
   Genes: CP033092_2_1518 or CP033092_2_2089 or CP033092_2_2184 or CP033092_2_2788 or CP033092_2_2792 or CP033092_2_3733 or CP033092_2_735

22. (3R)-3-Hydroxydecanoyl-[acyl-carrier-protein]:NADP+ oxidoreductase (rxn05338_c0), EC 2.3.1.85, 2.3.1.86
   H+ + NADPH + 3-oxodecanoyl-acp → NADP + (R)-3-Hydroxydecanoyl-[acyl-carrier protein]  (cytosol)
   Genes: CP033092_2_2089 or CP033092_2_2184 or CP033092_2_2790 or CP033092_2_3733 or CP033092_2_735

23. (3R)-3-Hydroxybutanoyl-[acyl-carrier-protein] hydro-lyase (rxn05333_c0), EC 2.3.1.85, 2.3.1.86
   (R)-3-Hydroxydecanoyl-[acyl-carrier protein] ⇌ H2O + (2E)-Decenoyl-[acp]  (cytosol)
   Genes: CP033092_2_2089 or CP033092_2_2184 or CP033092_2_2912 or CP033092_2_3589 or CP033092_2_3733 or CP033092_2_735

24. Decanoyl-[acyl-carrier protein]:malonyl-CoA C-acyltransferase(decarboxylating, oxoacyl- and enoyl-reducing) (rxn05327_c0), EC 2.3.1.85, 2.3.1.86
   H+ + NADH + (2E)-Decenoyl-[acp] → NAD + Decanoyl-ACP  (cytosol)
   Genes: CP033092_2_2089 or CP033092_2_2184 or CP033092_2_2491 or CP033092_2_3733 or CP033092_2_735

25. Decanoyl-[acyl-carrier protein]:malonyl-[acyl-carrier-protein] C-acyltransferase (decarboxylating) (rxn05348_c0), EC 2.3.1.179, 2.3.1.41
   H+ + Decanoyl-ACP + Malonyl-acyl-carrierprotein- → CO2 + 3-oxododecanoyl-acp + ACP  (cytosol)
   Genes: CP033092_2_1518 or CP033092_2_2089 or CP033092_2_2184 or CP033092_2_2788 or CP033092_2_2792 or CP033092_2_3733 or CP033092_2_735

26. (3R)-3-Hydroxydodecanoyl-[acyl-carrier-protein]:NADP+ oxidoreductase (rxn05340_c0), EC 2.3.1.85, 2.3.1.86
   NADP + D-3-Hydroxydodecanoyl-[acp] ⇌ H+ + NADPH + 3-oxododecanoyl-acp  (cytosol)
   Genes: CP033092_2_2089 or CP033092_2_2184 or CP033092_2_2790 or CP033092_2_3733 or CP033092_2_735

27. (3R)-3-Hydroxypalmitoyl-[acyl-carrier-protein] hydro-lyase (rxn05335_c0), EC 2.3.1.85, 2.3.1.86
   HMA ⇌ H2O + (2E)-Tetradecenoyl-[acp]  (cytosol)
   Genes: CP033092_2_2089 or CP033092_2_2184 or CP033092_2_2912 or CP033092_2_3589 or CP033092_2_3733 or CP033092_2_735

28. Tetradecanoyl-[acyl-carrier protein]:malonyl-CoA C-acyltransferase(decarboxylating, oxoacyl- and enoyl-reducing) (rxn05323_c0), EC 2.3.1.85, 2.3.1.86
   H+ + NADH + (2E)-Tetradecenoyl-[acp] → NAD + Myristoyl-ACP  (cytosol)
   Genes: CP033092_2_2089 or CP033092_2_2184 or CP033092_2_2491 or CP033092_2_3733 or CP033092_2_735

29. Tetradecanoyl-[acyl-carrier protein]:malonyl-[acyl-carrier-protein] C-acyltransferase (decarboxylating) (rxn05344_c0), EC 2.3.1.179, 2.3.1.41
   H+ + Myristoyl-ACP + Malonyl-acyl-carrierprotein- → CO2 + 3-oxohexadecanoyl-acp + ACP  (cytosol)
   Genes: CP033092_2_1518 or CP033092_2_2089 or CP033092_2_2184 or CP033092_2_2788 or CP033092_2_2792 or CP033092_2_3733 or CP033092_2_735

30. (3R)-3-Hydroxypalmitoyl-[acyl-carrier-protein]:NADP+ oxidoreductase (rxn05336_c0), EC 2.3.1.85, 2.3.1.86
   NADP + R-3-hydroxypalmitoyl-acyl-carrierprotein- ⇌ H+ + NADPH + 3-oxohexadecanoyl-acp  (cytosol)
   Genes: CP033092_2_2089 or CP033092_2_2184 or CP033092_2_2790 or CP033092_2_3733 or CP033092_2_735

31. (3R)-3-Hydroxybutanoyl-[acyl-carrier protein]:NADP+ oxidoreductase (rxn05339_c0), EC 2.3.1.85, 2.3.1.86
   NADP + (R)-3-Hydroxybutanoyl-[acyl-carrier protein] ⇌ H+ + NADPH + Acetoacetyl-ACP  (cytosol)
   Genes: CP033092_2_2089 or CP033092_2_2184 or CP033092_2_2790 or CP033092_2_3733 or CP033092_2_735

32. Acyl-[acyl-carrier-protein]:malonyl-[acyl-carrier-protein] C-acyltransferase (decarboxylating) (rxn05347_c0), EC 2.3.1.179, 2.3.1.41
   H+ + Malonyl-acyl-carrierprotein- + Acetyl-ACP → CO2 + Acetoacetyl-ACP + ACP  (cytosol)
   Genes: CP033092_2_1518 or CP033092_2_2089 or CP033092_2_2184 or CP033092_2_2788 or CP033092_2_2792 or CP033092_2_3733 or CP033092_2_735

33. 4-methyl-3-oxo-hexanoyl-ACP:NADP+ oxidoreductase (rxn05360_c0), EC 1.1.1.100
   H+ + NADPH + 4-methyl-3-oxo-hexanoyl-ACP ⇌ NADP + 4-methyl-3-hydroxy-hexanoyl-ACP  (cytosol)
   Genes: CP033092_2_2790

34. 6-methyl-3-oxo-octanoyl-ACP:NADP+ oxidoreductase (rxn05364_c0), EC 1.1.1.100
   H+ + NADPH + 6-methyl-3-oxo-octanoyl-ACP ⇌ NADP + 6-methyl-3-hydroxy-octanoyl-ACP  (cytosol)
   Genes: CP033092_2_2790

35. 8-methyl-3-oxo-decanoyl-ACP:NADP+ oxidoreductase (rxn05368_c0), EC 1.1.1.100
   H+ + NADPH + 8-methyl-3-oxo-decanoyl-ACP ⇌ NADP + 8-methyl-3-hydroxy-decanoyl-ACP  (cytosol)
   Genes: CP033092_2_2790

36. 10-methyl-3-oxo-dodecanoyl-ACP:NADP+ oxidoreductase (rxn05372_c0), EC 1.1.1.100
   H+ + NADPH + 10-methyl-3-oxo-dodecanoyl-ACP ⇌ NADP + 10-methyl-3-hydroxy-dodecanoyl-ACP  (cytosol)
   Genes: CP033092_2_2790

37. 12-methyl-3-oxo-tetra-decanoyl-ACP:NADP+ oxidoreductase (rxn05376_c0), EC 1.1.1.100
   H+ + NADPH + 12-methyl-3-oxo-tetra-decanoyl-ACP ⇌ NADP + 12-methyl-3-hydroxy-tetra-decanoyl-ACP  (cytosol)
   Genes: CP033092_2_2790

38. 14-methyl-3-oxo-hexa-decanoyl-ACP:NADP+ oxidoreductase (rxn05380_c0), EC 1.1.1.100
   H+ + NADPH + 14-methyl-3-oxo-hexa-decanoyl-ACP ⇌ NADP + 14-methyl-3-hydroxy-hexa-decanoyl-ACP  (cytosol)
   Genes: CP033092_2_2790

39. 5-methyl-3-oxo-hexanoyl-ACP:NADP+ oxidoreductase (rxn05385_c0), EC 1.1.1.100
   H+ + NADPH + 5-methyl-3-oxo-hexanoyl-ACP ⇌ NADP + 5-methyl-3-hydroxy-hexanoyl-ACP  (cytosol)
   Genes: CP033092_2_2790

40. 7-methyl-3-oxo-octanoyl-ACP:NADP+ oxidoreductase (rxn05389_c0), EC 1.1.1.100
   H+ + NADPH + 7-methyl-3-oxo-octanoyl-ACP ⇌ NADP + 7-methyl-3-hydroxy-octanoyl-ACP  (cytosol)
   Genes: CP033092_2_2790

41. 9-methyl-3-oxo-decanoyl-ACP:NADP+ oxidoreductase (rxn05393_c0), EC 1.1.1.100
   H+ + NADPH + 9-methyl-3-oxo-decanoyl-ACP ⇌ NADP + 9-methyl-3-hydroxy-decanoyl-ACP  (cytosol)
   Genes: CP033092_2_2790

42. 11-methyl-3-oxo-dodecanoyl-ACP:NADP+ oxidoreductase (rxn05397_c0), EC 1.1.1.100
   H+ + NADPH + 11-methyl-3-oxo-dodecanoyl-ACP ⇌ NADP + 11-methyl-3-hydroxy-dodecanoyl-ACP  (cytosol)
   Genes: CP033092_2_2790

43. 13-methyl-3-oxo-tetra-decanoyl-ACP:NADP+ oxidoreductase (rxn05401_c0), EC 1.1.1.100
   H+ + NADPH + 13-methyl-3-oxo-tetra-decanoyl-ACP ⇌ NADP + 13-methyl-3-hydroxy-tetra-decanoyl-ACP  (cytosol)
   Genes: CP033092_2_2790

44. 15-methyl-3-oxo-hexa-decanoyl-ACP:NADP+ oxidoreductase (rxn05405_c0), EC 1.1.1.100
   H+ + NADPH + 15-methyl-3-oxo-hexa-decanoyl-ACP ⇌ NADP + 15-methyl-3-hydroxy-hexa-decanoyl-ACP  (cytosol)
   Genes: CP033092_2_2790

45. 4-methyl-3-oxo-pentanoyl-ACP:NADP+ oxidoreductase (rxn05410_c0), EC 1.1.1.100
   H+ + NADPH + 4-methyl-3-oxo-pentanoyl-ACP ⇌ NADP + 4-methyl-3-hydroxy-pentanoyl-ACP  (cytosol)
   Genes: CP033092_2_2790

46. 6-methyl-3-oxo-heptanoyl-ACP:NADP+ oxidoreductase (rxn05414_c0), EC 1.1.1.100
   H+ + NADPH + 6-methyl-3-oxo-heptanoyl-ACP ⇌ NADP + 6-methyl-3-hydroxy-heptanoyl-ACP  (cytosol)
   Genes: CP033092_2_2790

47. 8-methyl-3-oxo-nonanoyl-ACP:NADP+ oxidoreductase (rxn05418_c0), EC 1.1.1.100
   H+ + NADPH + 8-methyl-3-oxo-nonanoyl-ACP ⇌ NADP + 8-methyl-3-hydroxy-nonanoyl-ACP  (cytosol)
   Genes: CP033092_2_2790

48. 10-methyl-3-oxo-undecanoyl-ACP:NADP+ oxidoreductase (rxn05422_c0), EC 1.1.1.100
   H+ + NADPH + 10-methyl-3-oxo-undecanoyl-ACP ⇌ NADP + 10-methyl-3-hydroxy-undecanoyl-ACP  (cytosol)
   Genes: CP033092_2_2790

49. 12-methyl-3-oxo-tridecanoyl-ACP:NADP+ oxidoreductase (rxn05426_c0), EC 1.1.1.100
   H+ + NADPH + 12-methyl-3-oxo-tridecanoyl-ACP ⇌ NADP + 12-methyl-3-hydroxy-tridecanoyl-ACP  (cytosol)
   Genes: CP033092_2_2790

50. 14-methyl-3-oxo-pentadecanoyl-ACP:NADP+ oxidoreductase (rxn05430_c0), EC 1.1.1.100
   H+ + NADPH + 14-methyl-3-oxo-pentadecanoyl-ACP ⇌ NADP + 14-methyl-3-hydroxy-pentadecanoyl-ACP  (cytosol)
   Genes: CP033092_2_2790

51. 3-Hydroxyoctodecanoyl-ACP:NADP+ oxidoreductase (rxn05461_c0), EC 1.1.1.100
   H+ + NADPH + 3-Oxooctodecanoyl-ACP ⇌ NADP + 3-Hydroxyoctodecanoyl-ACP  (cytosol)
   Genes: CP033092_2_2790

52. acyl-[acyl-carrier-protein]:NAD+ oxidoreductase (rxn05994_c0), EC 1.3.1.9
   H+ + NADH + trans-2,3-Dehydroacyl-[acyl-carrier protein] → NAD + Acyl-[acyl-carrier protein]  (cytosol)
   Genes: CP033092_2_2491

53. (3R)-3-Hydroxypalmitoyl-[acyl-carrier protein] hydro-lyase (rxn06698_c0), EC 4.2.1.59
   R-3-hydroxypalmitoyl-acyl-carrierprotein- ⇌ H2O + 2-Hexadecenoyl-[acyl-carrier protein]  (cytosol)
   Genes: CP033092_2_2912 or CP033092_2_3589

54. rxn07579 (rxn07579_c0), EC 1.3.1.9
   H+ + NADH + (2E)-Octadecenoyl-[acp] → NAD + Stearoyl-[acyl-carrier protein]  (cytosol)
   Genes: CP033092_2_2491

55. 3-oxoacyl-[acyl-carrier-protein] synthase (n-C12:1) (rxn07997_c0), EC 2.3.1.179, 2.3.1.41
   H+ + Malonyl-acyl-carrierprotein- + cis-dec-3-enoyl-[acyl-carrier protein] → CO2 + ACP + 3-oxo-cis-dodec-5-enoyl-[acyl-carrier protein]  (cytosol)
   Genes: CP033092_2_1518 or CP033092_2_2788

56. 3-oxoacyl-[acyl-carrier-protein] reductase (n-C12:1) (rxn07987_c0), EC 1.1.1.100
   H+ + NADPH + 3-oxo-cis-dodec-5-enoyl-[acyl-carrier protein] ⇌ NADP + (R)-3-hydroxy-cis-dodec-5-enoyl-[acyl-carrier protein]  (cytosol)
   Genes: CP033092_2_2790

57. 3-hydroxyacyl-[acyl-carrier-protein] dehydratase (n-C12:1) (rxn07976_c0), EC 4.2.1.59
   (R)-3-hydroxy-cis-dodec-5-enoyl-[acyl-carrier protein] → H2O + trans-3-cis-5-dodecenoyl-[acyl-carrier protein]  (cytosol)
   Genes: CP033092_2_2912 or CP033092_2_3589

58. enoyl-[acyl-carrier-protein] reductase (NADH) (n-C12:1) (rxn08386_c0), EC 1.3.1.9
   H+ + NADH + trans-3-cis-5-dodecenoyl-[acyl-carrier protein] ⇌ NAD + cis-dodec-5-enoyl-[acyl-carrier protein]  (cytosol)
   Genes: CP033092_2_2491

59. 3-oxoacyl-[acyl-carrier-protein] synthase (n-C14:1) (rxn07998_c0), EC 2.3.1.179, 2.3.1.41
   H+ + Malonyl-acyl-carrierprotein- + cis-dodec-5-enoyl-[acyl-carrier protein] → CO2 + ACP + 3-oxo-cis-myristol-7-eoyl-[acyl-carrier protein]  (cytosol)
   Genes: CP033092_2_1518 or CP033092_2_2788

60. 3-oxoacyl-[acyl-carrier-protein] reductase (n-C14:1) (rxn07989_c0), EC 1.1.1.100
   H+ + NADPH + 3-oxo-cis-myristol-7-eoyl-[acyl-carrier protein] ⇌ NADP + (R)-3-hydroxy-cis-myristol-7-eoyl-[acyl-carrier protein]  (cytosol)
   Genes: CP033092_2_2790

61. 3-hydroxyacyl-[acyl-carrier-protein] dehydratase (n-C14:1) (rxn07977_c0), EC 4.2.1.59
   (R)-3-hydroxy-cis-myristol-7-eoyl-[acyl-carrier protein] → H2O + trans-3-cis-7-myristoleoyl-[acyl-carrier protein]  (cytosol)
   Genes: CP033092_2_2912 or CP033092_2_3589

62. enoyl-[acyl-carrier-protein] reductase (NADH) (n-C14:1) (rxn08390_c0), EC 1.3.1.9
   H+ + NADH + trans-3-cis-7-myristoleoyl-[acyl-carrier protein] ⇌ NAD + Tetradecenoyl-ACP  (cytosol)
   Genes: CP033092_2_2491

63. 3-oxoacyl-[acyl-carrier-protein] synthase (n-C16:1) (rxn08000_c0), EC 2.3.1.179, 2.3.1.41
   H+ + Malonyl-acyl-carrierprotein- + Tetradecenoyl-ACP → CO2 + ACP + 3-oxo-cis-palm-9-eoyl-[acyl-carrier protein]  (cytosol)
   Genes: CP033092_2_1518 or CP033092_2_2788

64. 3-oxoacyl-[acyl-carrier-protein] reductase (n-C16:1) (rxn07991_c0), EC 1.1.1.100
   H+ + NADPH + 3-oxo-cis-palm-9-eoyl-[acyl-carrier protein] ⇌ NADP + (R)-3-hydroxy-cis-palm-9-eoyl-[acyl-carrier protein]  (cytosol)
   Genes: CP033092_2_2790

65. 3-hydroxyacyl-[acyl-carrier-protein] dehydratase (n-C16:1) (rxn07978_c0), EC 4.2.1.59
   (R)-3-hydroxy-cis-palm-9-eoyl-[acyl-carrier protein] → H2O + trans-3-cis-9-palmitoleoyl-[acyl-carrier protein]  (cytosol)
   Genes: CP033092_2_2912 or CP033092_2_3589

66. enoyl-[acyl-carrier-protein] reductase (NADH) (n-C16:1) (rxn08394_c0), EC 1.3.1.9
   H+ + NADH + trans-3-cis-9-palmitoleoyl-[acyl-carrier protein] ⇌ NAD + Hexadecenoyl-ACP  (cytosol)
   Genes: CP033092_2_2491

67. 3-oxoacyl-[acyl-carrier-protein] synthase (n-C18:1) (rxn08002_c0), EC 2.3.1.179, 2.3.1.41
   H+ + Malonyl-acyl-carrierprotein- + Hexadecenoyl-ACP → CO2 + ACP + 3-oxo-cis-vacc-11-enoyl-[acyl-carrier protein]  (cytosol)
   Genes: CP033092_2_1518 or CP033092_2_2788

68. 3-oxoacyl-[acyl-carrier-protein] reductase (n-C18:1) (rxn07993_c0), EC 1.1.1.100
   H+ + NADPH + 3-oxo-cis-vacc-11-enoyl-[acyl-carrier protein] ⇌ NADP + (R)-3-hydroxy-cis-vacc-11-enoyl-[acyl-carrier protein]  (cytosol)
   Genes: CP033092_2_2790

69. 3-hydroxyacyl-[acyl-carrier-protein] dehydratase (n-C18:1) (rxn07980_c0), EC 4.2.1.59
   (R)-3-hydroxy-cis-vacc-11-enoyl-[acyl-carrier protein] → H2O + trans-3-cis-11-vacceoyl-[acyl-carrier protein]  (cytosol)
   Genes: CP033092_2_2912 or CP033092_2_3589

70. enoyl-[acyl-carrier-protein] reductase (NADH) (n-C18:1) (rxn08398_c0), EC 1.3.1.9
   H+ + NADH + trans-3-cis-11-vacceoyl-[acyl-carrier protein] ⇌ NAD + Octadecenoyl-ACP  (cytosol)
   Genes: CP033092_2_2491

71. b-ketoacyl synthetase (Iso-C14:0) (rxn13667_c0), EC 2.3.1.179, 2.3.1.41
   12 H+ + 8 NADPH + 4 Malonyl-acyl-carrierprotein- + Iso-C6:0 ACP → 4 H2O + 4 CO2 + 8 NADP + 4 ACP + Iso-C14:0 ACP  (cytosol)
   Genes: CP033092_2_1518 or CP033092_2_2788

72. b-ketoacyl synthetase (Iso-C15:0) (rxn13668_c0), EC 2.3.1.179, 2.3.1.41
   12 H+ + 8 NADPH + 4 Malonyl-acyl-carrierprotein- + Iso-C7:0 ACP → 4 H2O + 4 CO2 + 8 NADP + 4 ACP + iso-C15:0 ACP  (cytosol)
   Genes: CP033092_2_1518 or CP033092_2_2788

73. b-ketoacyl synthetase (C15:0) (rxn13669_c0), EC 2.3.1.179, 2.3.1.41
   15 H+ + 10 NADPH + 5 Malonyl-acyl-carrierprotein- + Fatty Acid (n-C5:0 ACP) → 5 H2O + 5 CO2 + 10 NADP + 5 ACP + pentadecanoyl-ACP (n-C15:0ACP)  (cytosol)
   Genes: CP033092_2_1518 or CP033092_2_2788

74. b-ketoacyl synthetase (Iso-C16:0) (rxn13671_c0), EC 2.3.1.179, 2.3.1.41
   15 H+ + 10 NADPH + 5 Malonyl-acyl-carrierprotein- + Iso-C6:0 ACP → 5 H2O + 5 CO2 + 10 NADP + 5 ACP + Iso-C16:0 ACP  (cytosol)
   Genes: CP033092_2_1518 or CP033092_2_2788

75. b-ketoacyl synthetase (C17:0) (rxn13673_c0), EC 2.3.1.179, 2.3.1.41
   18 H+ + 12 NADPH + 6 Malonyl-acyl-carrierprotein- + Fatty Acid (n-C5:0 ACP) → 6 H2O + 6 CO2 + 12 NADP + 6 ACP + heptadecanoyl-ACP (n-C17:0ACP)  (cytosol)
   Genes: CP033092_2_1518 or CP033092_2_2788